A KEGG organism pathway
Organism: Heyndrickxia sporothermodurans (Prokaryotes > Bacteria > Bacilli > Heyndrickxia)
Projected from a reference pathway through KEGG orthologs, so not all of it need apply to this organism.
Only part of this genome's gene assignments is listed here. (part 2 of 2)

Further reactions
2-C-Methyl-D-erythritol 2,4-cyclodiphosphate <=> 1-Hydroxy-2-methyl-2-butenyl 4-diphosphate. 2-C-Methyl-D-erythritol 2,4-cyclodiphosphate + 2 Reduced ferredoxin <=> 1-Hydroxy-2-methyl-2-butenyl 4-diphosphate + H2O + 2 Oxidized ferredoxin (R08689, EC 1.17.7.1). Catalysed by (E)-4-hydroxy-3-methylbut-2-enyl-diphosphate synthase: ispG (JGZ69_16060).
2-C-Methyl-D-erythritol 2,4-cyclodiphosphate <=> 1-Hydroxy-2-methyl-2-butenyl 4-diphosphate. 1-Hydroxy-2-methyl-2-butenyl 4-diphosphate + H2O + Oxidized flavodoxin <=> 2-C-Methyl-D-erythritol 2,4-cyclodiphosphate + Reduced flavodoxin (R10859, EC 1.17.7.3). Catalysed by (E)-4-hydroxy-3-methylbut-2-enyl-diphosphate synthase: ispG.
L-Aspartate 4-semialdehyde <=> (2S,4S)-4-Hydroxy-2,3,4,5-tetrahydrodipicolinate. L-Aspartate 4-semialdehyde + Pyruvate <=> (2S,4S)-4-Hydroxy-2,3,4,5-tetrahydrodipicolinate + H2O (R10147, EC 4.3.3.7). Catalysed by 4-hydroxy-tetrahydrodipicolinate synthase: hpaI (JGZ69_00775), dapA (JGZ69_20850).
meso-2,6-Diaminoheptanedioate <=> L-Lysine. meso-2,6-Diaminoheptanedioate <=> L-Lysine + CO2 (R00451, EC 4.1.1.20). Catalysed by diaminopimelate decarboxylase: lysA (JGZ69_16850).
L-Arogenate <=> L-Phenylalanine. L-Arogenate <=> L-Phenylalanine + H2O + CO2 (R00691, EC 4.2.1.51). Catalysed by prephenate dehydratase: pheA.
trans,trans-Farnesyl diphosphate <=> di-trans,poly-cis-Undecaprenyl diphosphate. trans,trans-Farnesyl diphosphate + 8 Isopentenyl diphosphate <=> di-trans,poly-cis-Undecaprenyl diphosphate + 8 Diphosphate (R06447, EC 2.5.1.31). Catalysed by undecaprenyl diphosphate synthase: JGZ69_20970.
Acyl-carrier protein + Malonyl-CoA <=> Malonyl-[acyl-carrier protein]. Malonyl-CoA + Acyl-carrier protein <=> CoA + Malonyl-[acyl-carrier protein] (R01626, EC 2.3.1.39). Catalysed by [acyl-carrier-protein] S-malonyltransferase: fabD (JGZ69_21375).
Acetyl-CoA <=> Malonyl-CoA. ATP + Acetyl-CoA + HCO3- <=> ADP + Orthophosphate + Malonyl-CoA (R00742, EC 6.4.1.2). Catalysed by acetyl-CoA carboxylase, biotin carboxylase subunit: accC (JGZ69_16330).
Acetaldehyde <=> Acetate. Acetaldehyde + NAD+ + H2O <=> Acetate + NADH + H+ (R00710, EC 1.2.1.3). Catalysed by aldehyde dehydrogenase (NAD+): JGZ69_12550.
Propanoyl-CoA + Acetyl-CoA <=> 2-Methylacetoacetyl-CoA. Propanoyl-CoA + Acetyl-CoA <=> CoA + 2-Methylacetoacetyl-CoA (R00927, EC 2.3.1.16). Catalysed by acetyl-CoA acyltransferase: JGZ69_09715.
Malonyl-CoA <=> Dodecanoyl-[acyl-carrier protein]. Malonyl-CoA + Acetyl-CoA <=> Dodecanoyl-[acyl-carrier protein] (R11671). Catalysed by 3-oxoacyl-[acyl-carrier protein] reductase: JGZ69_01910; enoyl-[acyl-carrier protein] reductase I: fabI (JGZ69_13765); [acyl-carrier-protein] S-malonyltransferase: fabD.
Oxaloacetate <=> Phosphoenolpyruvate. ATP + Oxaloacetate <=> ADP + Phosphoenolpyruvate + CO2 (R00341, EC 4.1.1.49). Catalysed by phosphoenolpyruvate carboxykinase (ATP): pckA (JGZ69_13600).
Phosphoenolpyruvate + Glycerone <=> Pyruvate + Glycerone phosphate (R01012, EC 2.7.1.121). Catalysed by phosphoenolpyruvate---glycerone phosphotransferase subunit DhaK: dhaK (JGZ69_02935).
Pyruvate <=> Phosphoenolpyruvate. ATP + Pyruvate <=> ADP + Phosphoenolpyruvate (R00200, EC 2.7.1.40). Catalysed by pyruvate kinase: pyk (JGZ69_14900).
Pyruvate <=> Acetyl-CoA. Pyruvate + CoA + NAD+ <=> Acetyl-CoA + CO2 + NADH + H+ (R00209, EC 1.2.1.104). Catalysed by pyruvate dehydrogenase E1 component subunit alpha: pdhA (JGZ69_22140); pyruvate dehydrogenase E2 component (dihydrolipoyllysine-residue acetyltransferase): JGZ69_00635.
Dimethylallyl diphosphate <=> tRNA containing 6-isopentenyladenosine. Dimethylallyl diphosphate + tRNA adenine <=> Diphosphate + tRNA containing 6-isopentenyladenosine (R01122, EC 2.5.1.75). Catalysed by tRNA dimethylallyltransferase: miaA (JGZ69_20635).
L-Valine <=> 3-Methyl-2-oxobutanoic acid. L-Valine + H2O + NAD+ <=> 3-Methyl-2-oxobutanoic acid + Ammonia + NADH + H+ (R01434, EC 1.4.1.9). Catalysed by leucine dehydrogenase: JGZ69_16410.
L-Isoleucine <=> (S)-3-Methyl-2-oxopentanoic acid. L-Isoleucine + NAD+ + H2O <=> (S)-3-Methyl-2-oxopentanoic acid + Ammonia + NADH + H+ (R02196, EC 1.4.1.9). Catalysed by leucine dehydrogenase: JGZ69_16410.
2-Oxoglutarate <=> Succinyl-CoA. 2-Oxoglutarate + CoA + NAD+ <=> Succinyl-CoA + CO2 + NADH + H+ (R08549, EC 1.2.1.105). Catalysed by 2-oxoglutarate dehydrogenase E2 component (dihydrolipoamide succinyltransferase): odhB (JGZ69_17905).
L-Glutamate <=> 2-Oxoglutarate. 2 L-Glutamate + NADP+ <=> L-Glutamine + 2-Oxoglutarate + NADPH + H+ (R00114, EC 1.4.1.13). Catalysed by glutamate synthase (NADPH) large chain: gltB (JGZ69_01735).
L-Glutamate <=> N-Acetyl-L-glutamate. Acetyl-CoA + L-Glutamate <=> CoA + N-Acetyl-L-glutamate (R00259, EC 2.3.1.1). Catalysed by glutamate N-acetyltransferase / amino-acid N-acetyltransferase: argJ (JGZ69_20195).
N-Acetyl-L-glutamate <=> N-Acetyl-L-glutamate 5-phosphate. ATP + N-Acetyl-L-glutamate <=> ADP + N-Acetyl-L-glutamate 5-phosphate (R02649, EC 2.7.2.8). Catalysed by acetylglutamate kinase: argB (JGZ69_20190).
Uroporphyrinogen I <=> Coproporphyrinogen I. Uroporphyrinogen I <=> Coproporphyrinogen I + 4 CO2 (R04972, EC 4.1.1.37). Catalysed by uroporphyrinogen decarboxylase: hemE.
L-Serine <=> Pyruvate. L-Serine <=> Pyruvate + Ammonia (R00220, EC 4.3.1.17, 4.3.1.19). Catalysed by L-serine dehydratase: sdaAA (JGZ69_21395), sdaAB (JGZ69_21400); threonine dehydratase: ilvA (JGZ69_18830).
2-(2'-Methylthio)ethylmalic acid <=> 3-(2'-Methylthio)ethylmalic acid (R08620, EC 4.2.1.170). Catalysed by 3-isopropylmalate/(R)-2-methylmalate dehydratase large subunit: leuC.
2-Oxo-5-methylthiopentanoic acid <=> Homomethionine. 2-Oxo-5-methylthiopentanoic acid + L-Amino acid <=> Homomethionine + 2-Oxo acid (R08622, EC 2.6.1.-). Catalysed by branched-chain amino acid aminotransferase: ilvE.
2-Phospho-D-glycerate <=> Phosphoenolpyruvate. 2-Phospho-D-glycerate <=> Phosphoenolpyruvate + H2O (R00658, EC 4.2.1.11). Catalysed by enolase 1/2/3: eno (JGZ69_12440).
Ammonia <=> L-Glutamine. L-Glutamine + H2O <=> L-Glutamate + Ammonia (R00256, EC 3.5.1.2, 6.3.5.5). Catalysed by glutaminase: glsA (JGZ69_20120); carbamoyl-phosphate synthase large subunit: carB; phosphoribosylformylglycinamidine synthase subunit PurQ / glutaminase: purQ (JGZ69_05250).
L-Proline <=> (S)-1-Pyrroline-5-carboxylate. L-Proline + NAD+ <=> (S)-1-Pyrroline-5-carboxylate + NADH + H+ (R01248, EC 1.5.1.2). Catalysed by pyrroline-5-carboxylate reductase: proC (JGZ69_16520).
L-Proline <=> (S)-1-Pyrroline-5-carboxylate. L-Proline + NADP+ <=> (S)-1-Pyrroline-5-carboxylate + NADPH + H+ (R01251, EC 1.5.1.2). Catalysed by pyrroline-5-carboxylate reductase: proC.
ATP + Glycerol <=> ADP + sn-Glycerol 3-phosphate (R00847, EC 2.7.1.30). Catalysed by glycerol kinase: glpK (JGZ69_02940).
Links D-Glyceraldehyde and D-Glycerate. D-Glyceraldehyde + NAD+ + H2O <=> D-Glycerate + NADH + H+ (R01752, EC 1.2.1.3). Catalysed by aldehyde dehydrogenase (NAD+): JGZ69_12550.
CDP-diacylglycerol <=> Phosphatidylserine. CDP-diacylglycerol + L-Serine <=> CMP + Phosphatidylserine (R01800, EC 2.7.8.8). Catalysed by CDP-diacylglycerol---serine O-phosphatidyltransferase: pssA (JGZ69_15685).
ADP <=> ATP. ATP + NDP <=> ADP + Nucleoside triphosphate (R00331, EC 2.7.4.6). Catalysed by nucleoside-diphosphate kinase: ndk (JGZ69_17165).
S-Adenosylmethioninamine + Putrescine <=> Spermidine. S-Adenosylmethioninamine + Putrescine <=> 5'-Methylthioadenosine + Spermidine (R01920, EC 2.5.1.16). Catalysed by spermidine synthase: speE (JGZ69_06460).
sn-Glycerol 3-phosphate <=> 1-Acyl-sn-glycerol 3-phosphate. Acyl phosphate + sn-Glycerol 3-phosphate <=> 1-Acyl-sn-glycerol 3-phosphate + Orthophosphate (R12241, EC 2.3.1.275). Catalysed by acyl phosphate:glycerol-3-phosphate acyltransferase: plsY (JGZ69_18500).
D-Fructose 6-phosphate <=> D-Fructose 1,6-bisphosphate. ATP + D-Fructose 6-phosphate <=> ADP + D-Fructose 1,6-bisphosphate (R00756, EC 2.7.1.11). Catalysed by 6-phosphofructokinase 1: pfkA (JGZ69_14895).
D-Glyceraldehyde 3-phosphate <=> 3-Phospho-D-glyceroyl phosphate. D-Glyceraldehyde 3-phosphate + Orthophosphate + NAD+ <=> 3-Phospho-D-glyceroyl phosphate + NADH + H+ (R01061, EC 1.2.1.12). Catalysed by glyceraldehyde 3-phosphate dehydrogenase (phosphorylating): gap (JGZ69_12420).
D-Glyceraldehyde 3-phosphate + D-Fructose 6-phosphate <=> D-Erythrose 4-phosphate + D-Xylulose 5-phosphate. D-Fructose 6-phosphate + D-Glyceraldehyde 3-phosphate <=> D-Erythrose 4-phosphate + D-Xylulose 5-phosphate (R01067, EC 2.2.1.1). Catalysed by transketolase: tkt (JGZ69_20570).
D-Glyceraldehyde 3-phosphate + Sedoheptulose 7-phosphate <=> D-Xylulose 5-phosphate + D-Ribose 5-phosphate. Sedoheptulose 7-phosphate + D-Glyceraldehyde 3-phosphate <=> D-Ribose 5-phosphate + D-Xylulose 5-phosphate (R01641, EC 2.2.1.1). Catalysed by transketolase: tkt.
D-Ribose 5-phosphate <=> D-Ribulose 5-phosphate (R01056, EC 5.3.1.6). Catalysed by ribose 5-phosphate isomerase B: rpiB (JGZ69_06215).
D-Glyceraldehyde 3-phosphate + Sedoheptulose 7-phosphate <=> D-Erythrose 4-phosphate + D-Fructose 6-phosphate. Sedoheptulose 7-phosphate + D-Glyceraldehyde 3-phosphate <=> D-Erythrose 4-phosphate + D-Fructose 6-phosphate (R08575, EC 2.2.1.2). Catalysed by transaldolase: fsa (JGZ69_06290).
D-Fructose 6-phosphate <=> D-Fructose 1,6-bisphosphate. D-Fructose 1,6-bisphosphate + H2O <=> D-Fructose 6-phosphate + Orthophosphate (R00762, EC 3.1.3.11). Catalysed by fructose-1,6-bisphosphatase II: glpX (JGZ69_06280).
2-Oxoadipate <=> Glutaryl-CoA. 2-Oxoadipate + CoA + NAD+ <=> Glutaryl-CoA + CO2 + NADH + H+ (R01933, EC 1.2.1.-). Catalysed by 2-oxoglutarate dehydrogenase E2 component (dihydrolipoamide succinyltransferase): odhB.
2,3,4,5-Tetrahydrodipicolinate <=> N-Acetyl-L-2-amino-6-oxopimelate. 2,3,4,5-Tetrahydrodipicolinate + Acetyl-CoA + H2O <=> N-Acetyl-L-2-amino-6-oxopimelate + CoA (R04364, EC 2.3.1.89). Catalysed by tetrahydrodipicolinate N-acetyltransferase: dapD (JGZ69_22210).
L-Arginine <=> Urea + L-Ornithine. L-Arginine + H2O <=> L-Ornithine + Urea (R00551, EC 3.5.3.1). Catalysed by arginase: rocF (JGZ69_08555).
Agmatine <=> Putrescine. Agmatine + H2O <=> Putrescine + Urea (R01157, EC 3.5.3.11). Catalysed by agmatinase: speB (JGZ69_06455).
Agmatine <=> N-Carbamoylputrescine. Agmatine + H2O <=> N-Carbamoylputrescine + Ammonia (R01416, EC 3.5.3.12). Catalysed by agmatine deiminase: aguA (JGZ69_12575).
Isocitrate <=> Oxalosuccinate. Isocitrate + NADP+ <=> Oxalosuccinate + NADPH + H+ (R01899, EC 1.1.1.42). Catalysed by isocitrate dehydrogenase: icd (JGZ69_14920).
Oxalosuccinate <=> 2-Oxoglutarate. Oxalosuccinate <=> 2-Oxoglutarate + CO2 (R00268, EC 1.1.1.42). Catalysed by isocitrate dehydrogenase: icd.
(S)-Malate <=> Fumarate. (S)-Malate <=> Fumarate + H2O (R01082, EC 4.2.1.2). Catalysed by fumarate hydratase, class I: JGZ69_02455; fumarate hydratase, class II: fumC (JGZ69_00400).
6-Phospho-D-gluconate <=> D-Ribulose 5-phosphate. 6-Phospho-D-gluconate + NADP+ <=> D-Ribulose 5-phosphate + CO2 + NADPH + H+ (R01528, EC 1.1.1.44). Catalysed by 6-phosphogluconate dehydrogenase: gnd (JGZ69_11335).
6-Phospho-D-gluconate <=> D-Ribulose 5-phosphate. 6-Phospho-D-gluconate + NAD+ <=> D-Ribulose 5-phosphate + CO2 + NADH + H+ (R10221, EC 1.1.1.343). Catalysed by 6-phosphogluconate dehydrogenase: gnd.
D-Glucose 6-phosphate <=> D-Glucose. ATP + D-Glucose <=> ADP + D-Glucose 6-phosphate (R00299, EC 2.7.1.2). Catalysed by glucokinase: JGZ69_01485.
D-Gluconic acid <=> 6-Phospho-D-gluconate. ATP + D-Gluconic acid <=> ADP + 6-Phospho-D-gluconate (R01737, EC 2.7.1.12). Catalysed by gluconokinase: gntK (JGZ69_09740).
L-Homoserine <=> O-Succinyl-L-homoserine. Succinyl-CoA + L-Homoserine <=> CoA + O-Succinyl-L-homoserine (R01777, EC 2.3.1.46). Catalysed by homoserine O-succinyltransferase/O-acetyltransferase: metA (JGZ69_04295).
Succinate <=> Succinyl-CoA. ATP + Succinate + CoA <=> ADP + Orthophosphate + Succinyl-CoA (R00405, EC 6.2.1.5). Catalysed by succinyl-CoA synthetase alpha subunit: sucD (JGZ69_21235); succinyl-CoA synthetase beta subunit: sucC (JGZ69_21240).
Succinate <=> Fumarate. Quinone + Succinate <=> Hydroquinone + Fumarate (R02164, EC 1.3.5.1). Catalysed by succinate dehydrogenase flavoprotein subunit: sdhA (JGZ69_15135); succinate dehydrogenase iron-sulfur subunit: sdhB (JGZ69_15140).
L-Threonine <=> 2-Oxobutanoate. L-Threonine <=> 2-Oxobutanoate + Ammonia (R00996, EC 4.3.1.19). Catalysed by threonine dehydratase: ilvA.
Fe-coproporphyrin III <=> Coproporphyrin III. Fe-coproporphyrin III + 2 H+ <=> Coproporphyrin III + Fe2+ (R11329, EC 4.99.1.9). Catalysed by protoporphyrin/coproporphyrin ferrochelatase: hemH.
Aminofructose 6-phosphate <=> Iminoerythrose 4-phosphate. Aminofructose 6-phosphate + D-Ribose 5-phosphate <=> Iminoerythrose 4-phosphate + Sedoheptulose 7-phosphate (R06590, EC 2.2.1.1). Catalysed by transketolase: tkt.
IMP <=> 1-(5'-Phosphoribosyl)-5-formamido-4-imidazolecarboxamide. IMP + H2O <=> 1-(5'-Phosphoribosyl)-5-formamido-4-imidazolecarboxamide (R01127, EC 3.5.4.10). Catalysed by phosphoribosylaminoimidazolecarboxamide formyltransferase / IMP cyclohydrolase: purH (JGZ69_05225).
IMP <=> Xanthosine 5'-phosphate. IMP + NAD+ + H2O <=> Xanthosine 5'-phosphate + NADH + H+ (R01130, EC 1.1.1.205). Catalysed by IMP dehydrogenase: guaB (JGZ69_07625).
Xanthosine 5'-phosphate <=> Xanthine. Xanthosine 5'-phosphate + Diphosphate <=> Xanthine + 5-Phospho-alpha-D-ribose 1-diphosphate (R02142, EC 2.4.2.8). Catalysed by bifunctional protein TilS/HprT: hpt (JGZ69_07995).
Xanthosine <=> Xanthine. Xanthosine + Orthophosphate <=> Xanthine + alpha-D-Ribose 1-phosphate (R02297, EC 2.4.2.1). Catalysed by purine-nucleoside phosphorylase: deoD (JGZ69_17690).
L-Asparagine <=> L-Aspartate. ATP + L-Aspartate + L-Glutamine + H2O <=> AMP + Diphosphate + L-Asparagine + L-Glutamate (R00578, EC 6.3.5.4). Catalysed by asparagine synthase (glutamine-hydrolysing): asnB (JGZ69_06635), asnB (JGZ69_13610).
L-Leucine <=> 4-Methyl-2-oxopentanoate. L-Leucine + H2O + NAD+ <=> 4-Methyl-2-oxopentanoate + Ammonia + NADH + H+ (R01088, EC 1.4.1.9). Catalysed by leucine dehydrogenase: JGZ69_16410.
L-Leucine <=> 4-Methyl-2-oxopentanoate. L-Leucine + 2-Oxoglutarate <=> 4-Methyl-2-oxopentanoate + L-Glutamate (R01090, EC 2.6.1.42). Catalysed by branched-chain amino acid aminotransferase: ilvE.
Butanoyl-CoA <=> Crotonoyl-CoA. Butanoyl-CoA + FAD <=> FADH2 + Crotonoyl-CoA (R01175, EC 1.3.8.1). Catalysed by butyryl-CoA dehydrogenase: JGZ69_06330.
beta-D-Glucose <=> beta-D-Glucose 6-phosphate. ATP + beta-D-Glucose <=> ADP + beta-D-Glucose 6-phosphate (R01600, EC 2.7.1.2). Catalysed by glucokinase: JGZ69_01485.
alpha-D-Glucose <=> alpha-D-Glucose 6-phosphate. ATP + alpha-D-Glucose <=> ADP + alpha-D-Glucose 6-phosphate (R01786, EC 2.7.1.2). Catalysed by glucokinase: JGZ69_01485.
(S)-2-Methylbutanoyl-CoA <=> 2-Methylbut-2-enoyl-CoA. (S)-2-Methylbutanoyl-CoA + Acceptor <=> 2-Methylbut-2-enoyl-CoA + Reduced acceptor (R03172, EC 1.3.8.1). Catalysed by butyryl-CoA dehydrogenase: JGZ69_06330.
5-Phosphoribosylamine <=> 5'-Phosphoribosylglycinamide. ATP + 5-Phosphoribosylamine + Glycine <=> ADP + Orthophosphate + 5'-Phosphoribosylglycinamide (R04144, EC 6.3.4.13). Catalysed by phosphoribosylamine---glycine ligase: purD (JGZ69_05220).
5'-Phosphoribosylglycinamide <=> 5'-Phosphoribosyl-N-formylglycinamide. 10-Formyltetrahydrofolate + 5'-Phosphoribosylglycinamide <=> Tetrahydrofolate + 5'-Phosphoribosyl-N-formylglycinamide (R04325, EC 2.1.2.2). Catalysed by phosphoribosylglycinamide formyltransferase 1: purN (JGZ69_05230).
5'-Phosphoribosyl-N-formylglycinamide <=> 2-(Formamido)-N1-(5'-phosphoribosyl)acetamidine. ATP + 5'-Phosphoribosyl-N-formylglycinamide + L-Glutamine + H2O <=> ADP + Orthophosphate + 2-(Formamido)-N1-(5'-phosphoribosyl)acetamidine + L-Glutamate (R04463, EC 6.3.5.3). Catalysed by phosphoribosylformylglycinamidine synthase subunit PurS: purS (JGZ69_05255); phosphoribosylformylglycinamidine synthase subunit PurQ / glutaminase: purQ; phosphoribosylformylglycinamidine synthase subunit PurL: purL (JGZ69_05245).
2-(Formamido)-N1-(5'-phosphoribosyl)acetamidine <=> Aminoimidazole ribotide. ATP + 2-(Formamido)-N1-(5'-phosphoribosyl)acetamidine <=> ADP + Orthophosphate + Aminoimidazole ribotide (R04208, EC 6.3.3.1). Catalysed by phosphoribosylformylglycinamidine cyclo-ligase: JGZ69_05235.
Aminoimidazole ribotide <=> 5-Carboxyamino-1-(5-phospho-D-ribosyl)imidazole. ATP + Aminoimidazole ribotide + HCO3- <=> ADP + Orthophosphate + 5-Carboxyamino-1-(5-phospho-D-ribosyl)imidazole (R07404, EC 6.3.4.18). Catalysed by 5-(carboxyamino)imidazole ribonucleotide synthase: purK (JGZ69_05270).
5-Carboxyamino-1-(5-phospho-D-ribosyl)imidazole <=> 1-(5-Phospho-D-ribosyl)-5-amino-4-imidazolecarboxylate (R07405, EC 5.4.99.18). Catalysed by 5-(carboxyamino)imidazole ribonucleotide mutase: purE (JGZ69_05275).
1-(5'-Phosphoribosyl)-5-amino-4-(N-succinocarboxamide)-imidazole <=> 1-(5'-Phosphoribosyl)-5-amino-4-imidazolecarboxamide. 1-(5'-Phosphoribosyl)-5-amino-4-(N-succinocarboxamide)-imidazole <=> Fumarate + 1-(5'-Phosphoribosyl)-5-amino-4-imidazolecarboxamide (R04559, EC 4.3.2.2). Catalysed by adenylosuccinate lyase: purB (JGZ69_05265).
1-(5'-Phosphoribosyl)-5-amino-4-imidazolecarboxamide <=> 1-(5'-Phosphoribosyl)-5-formamido-4-imidazolecarboxamide. 10-Formyltetrahydrofolate + 1-(5'-Phosphoribosyl)-5-amino-4-imidazolecarboxamide <=> Tetrahydrofolate + 1-(5'-Phosphoribosyl)-5-formamido-4-imidazolecarboxamide (R04560, EC 2.1.2.3). Catalysed by phosphoribosylaminoimidazolecarboxamide formyltransferase / IMP cyclohydrolase: purH.
UDP-glucose <=> D-Glucose 1-phosphate. UTP + D-Glucose 1-phosphate <=> Diphosphate + UDP-glucose (R00289, EC 2.7.7.9). Catalysed by UTP--glucose-1-phosphate uridylyltransferase: galU (JGZ69_11925).
Sucrose <=> D-Fructose. Sucrose + H2O <=> D-Fructose + D-Glucose (R00801, EC 3.2.1.26). Catalysed by beta-fructofuranosidase: JGZ69_07075.
Sinigrin-6-phosphate + H2O <=> Allyl isothiocyanate + Sulfate + D-Glucose 6-phosphate (R13792, EC 3.2.1.86). Catalysed by 6-phospho-beta-glucosidase: ascB (JGZ69_10145), JGZ69_10150.

Other genes on the map
plsX (JGZ69_21380): phosphate acyltransferase [K03621; EC 2.3.1.274]

This pathway is Biosynthesis of secondary metabolites - Heyndrickxia sporothermodurans.
KEGG pathway hspo01110

Modules complete in this genome
Lysine biosynthesis, DAP aminotransferase pathway, aspartate => lysine (M00527)
Valine/isoleucine biosynthesis, pyruvate => valine / 2-oxobutanoate => isoleucine (M00019)
Cysteine biosynthesis, serine => cysteine (M00021)
Shikimate pathway, phosphoenolpyruvate + erythrose-4P => chorismate (M00022)
Tryptophan biosynthesis, chorismate => tryptophan (M00023)
Riboflavin biosynthesis, plants and bacteria, GTP => riboflavin/FMN/FAD (M00125)
Glyoxylate cycle (M00012)
Menaquinone biosynthesis, chorismate (+ polyprenyl-PP) => menaquinol (M00116)
Pantothenate biosynthesis, valine/L-aspartate => pantothenate (M00119)
Heme biosynthesis, plants and bacteria, glutamate => heme (M00121)
Leucine biosynthesis, 2-oxoisovalerate => 2-oxoisocaproate (M00432)
